One subsystem of Path2Models BMID000000142073, a genome-scale metabolic model of Lactococcus lactis subsp. cremoris (strain NZ9000): 14 reactions and 5 genes.
The model assigns no subsystems; reactions are grouped by the KEGG pathway of their KEGG reaction, so a group may be only a fragment of its pathway. Arrows are two-way because the pipeline did not curate directions.

1. dihydrofolate:NAD+ oxidoreductase, EC 1.5.1.3
   H(+) + NADH(2-) + folate <-> dihydrofolate(2-) + NAD(+)  (intracellular)
   Genes: LLNZ_06940

2. 5,6,7,8-tetrahydrofolate:NAD+ oxidoreductase, EC 1.5.1.3
   H(+) + NADH(2-) + dihydrofolate(2-) <-> (6S)-5,6,7,8-tetrahydrofolate + NAD(+)  (intracellular)
   Genes: LLNZ_06940

3. 5,6,7,8-tetrahydrofolate:NAD+ oxidoreductase, EC 1.5.1.3
   2 H(+) + 2 NADH(2-) + folate <-> (6S)-5,6,7,8-tetrahydrofolate + 2 NAD(+)  (intracellular)
   Genes: LLNZ_06940

4. 5,6,7,8-tetrahydrofolate:NADP+ oxidoreductase, EC 1.5.1.3
   H(+) + dihydrofolate(2-) + NADPH <-> NADP(+) + (6S)-5,6,7,8-tetrahydrofolate  (intracellular)
   Genes: LLNZ_06940

5. dihydrofolate:NADP+ oxidoreductase, EC 1.5.1.3
   H(+) + NADPH + folate <-> dihydrofolate(2-) + NADP(+)  (intracellular)
   Genes: LLNZ_06940

6. 7,8-dihydropteroate:L-glutamate ligase (ADP-forming), EC 6.3.2.12, 6.3.2.17
   H(+) + dihydrofolate(2-) + ADP + phosphate <-> ATP + L-glutamate + 7,8-dihydropteroate  (intracellular)
   Genes: LLNZ_06900

7. 2-amino-4-hydroxy-6-hydroxymethyl-7,8-dihydropteridine-diphosphate:4-aminobenzoate 2-amino-4-hydroxydihydropteridine-6-methenyltransferase, EC 2.5.1.15
   2-Amino-4-hydroxy-6-hydroxymethyl-7,8-dihydropteridine diphosphate + 4-aminobenzoate <-> diphosphate(3-) + 7,8-dihydropteroate  (intracellular)
   Genes: LLNZ_06910

8. 2-amino-4-hydroxy-6-hydroxymethyl-7,8-dihydropteridine:4-aminobenzoate 2-amino-4-hydroxydihydropteridine-6-methenyltransferase, EC 2.5.1.15
   H2O + 7,8-dihydropteroate <-> 4-aminobenzoate + 2-amino-6-(hydroxymethyl)-7,8-dihydropteridin-4-ol  (intracellular)
   Genes: LLNZ_06910

9. 2-amino-4-hydroxy-6-(D-erythro-1,2,3-trihydroxypropyl)-7,8-dihydropteridine glycolaldehyde-lyase, EC 4.1.2.25
   7,8-dihydroneopterin <-> glycolaldehyde + 2-amino-6-(hydroxymethyl)-7,8-dihydropteridin-4-ol  (intracellular)
   Genes: LLNZ_06920

10. 4-amino-4-deoxychorismate pyruvate-lyase, EC 4.1.3.38
   H(+) + pyruvate + 4-aminobenzoate <-> 4-amino-4-deoxychorismate(1-)  (intracellular)
   Genes: LLNZ_05955

11. chorismate:L-glutamine aminotransferase, EC 2.6.1.85
   chorismate(2-) + L-glutamine zwitterion <-> 4-amino-4-deoxychorismate(1-) + L-glutamate  (intracellular)
   Genes: LLNZ_05955

12. Tetrahydrofolyl-[Glu](n):L-glutamate gamma-ligase (ADP-forming), EC 6.3.2.17
   Tetrahydrofolyl-[Glu](n) + ATP + L-glutamate <-> Tetrahydrofolyl-[Glu](n) + ADP + phosphate  (intracellular)
   Genes: LLNZ_06900

13. Tetrahydrofolate:L-glutamate gamma-ligase (ADP-forming), EC 6.3.2.17
   ATP + (6S)-5,6,7,8-tetrahydrofolate + L-glutamate <-> a tetrahydrofolate-glutamate + ADP + phosphate  (intracellular)
   Genes: LLNZ_06900

14. 5,6,7,8-tetrahydrofolate:NADP+ oxidoreductase, EC 1.5.1.3
   2 H(+) + 2 NADPH + folate <-> 2 NADP(+) + (6S)-5,6,7,8-tetrahydrofolate  (intracellular)
   Genes: LLNZ_06940

Subsystem: Folate biosynthesis